Path2Models BMID000000142641: Tropane, piperidine and pyridine alkaloid biosynthesis
Organism: Bifidobacterium longum subsp. infantis (strain ATCC 15697 / DSM 20088 / JCM 1222 / NCTC 11817 / S12)
2 reactions and 3 genes.
The model assigns no subsystems; reactions are grouped by the KEGG pathway of their KEGG reaction, so a group may be only a fragment of its pathway. Arrows are two-way because the pipeline did not curate directions.

1. L-Phenylalanine:2-oxoglutarate aminotransferase (MNXR32168_i), EC 2.6.1.1, 2.6.1.24, 2.6.1.42, 2.6.1.5, 2.6.1.57, 2.6.1.58, 2.6.1.60, 2.6.1.7, 2.6.1.9
   2-oxoglutarate + L-phenylalanine ⇌ keto-phenylpyruvate + L-glutamate  (intracellular)
   Genes: BLIJ_0840 or BLIJ_0495 or BLIJ_1484
   KEGG R00694

2. L-phenylalanine:pyruvate aminotransferase (MNXR8072_i), EC 2.6.1.58
   pyruvate + L-phenylalanine ⇌ keto-phenylpyruvate + L-alanine zwitterion  (intracellular)
   Genes: BLIJ_0495 or BLIJ_0840 or BLIJ_1484
   KEGG R00692

Genes: BLIJ_0840, BLIJ_0495, BLIJ_1484